EhellemSwiss (maureencarey/paradigm): genome-scale metabolic model of an organism or community that the file does not name
File with_biomass_EhellemSwiss.xml in the GitHub repository maureencarey/paradigm.

The model has 729 reactions, 803 metabolites and 167 genes. Metabolites by compartment: cytosol 656, extracellular space 137, periplasm 8, compartment g 1, extracellular 1.
The model file names no subsystems; reactions are grouped by the subsystem or pathway that their identifiers have in BiGG, VMH, KEGG or MetaCyc, so a group may be only a fragment of its pathway.

Subsystems (reactions, genes):
- Exchange and demand reactions: 139, 0
- Transport: 108, 16
- Reactions with no subsystem: 72, 23
- Glycerolipid metabolism: 56, 5
- Nucleotide Salvage Pathway: 42, 14
- Transport, extracellular: 37, 7
- Cofactor and Prosthetic Group Biosynthesis: 29, 18
- Glycerophospholipid metabolism: 22, 10
- tRNA charging: 20, 22
- Alternate Carbon Metabolism: 13, 12
- Glycolysis / Gluconeogenesis: 12, 12
- Lipids: 12, 3
- Phospholipid Biosynthesis: 11, 12
- Membrane Lipid Metabolism: 10, 1
- Cell Envelope Biosynthesis: 8, 6
- Pentose phosphate pathway: 8, 7
- Fatty acid activation: 7, 2
- Transport, Inner Membrane: 7, 1
- Oxidative Phosphorylation: 6, 8
- Valine, leucine and isoleucine degradation: 5, 4
- Cysteine Metabolism: 5, 5
- Nucleotides: 4, 4
- Glycine and Serine Metabolism: 3, 2
- Methylglyoxal Metabolism: 3, 2
- Sterol Biosynthesis: 3, 3
- ATP-driven transport: 3, 2
- Lipid & Cell Wall Metabolism: 3, 2
- Purine and Pyrimidine Biosynthesis: 3, 6
- Energy Metabolism: 3, 2
- Fructose and mannose metabolism: 3, 2
- Fatty Acid Metabolism: 3, 2
- Phosphoglycerolipid metabolism: 3, 0
- Lipopolysaccharide Biosynthesis / Recycling: 2, 1
- Biomass and maintenance functions: 2, 4
- Glutamate metabolism: 2, 2
- Folate Metabolism: 2, 1
- Nucleotide Metabolism: 2, 3
- Folate biosynthesis: 2, 1
- Fatty Acid Degradation: 2, 2
- Pyruvate metabolism: 2, 1
- Glutathione metabolism: 2, 1
- Cholesterol metabolism: 2, 2
- NAD Metabolism: 2, 1
- Phospholipid Metabolism: 2, 2
- Aminosugars metabolism: 1, 1
- Teichoic acid biosynthesis: 1, 2
- iron metabolism: 1, 1
- Gluconeogenesis: 1, 1
- Benzoate degradation: 1, 1
- Alanine and Aspartate Metabolism: 1, 2
- ROS Detoxification: 1, 1
- Cofactor and Prosthetic Group Metabolism: 1, 1
- Pentose and glucuronate interconversions: 1, 1
- Riboflavin metabolism: 1, 1
- Fatty acid biosynthesis: 1, 2
- Xylose Metabolism: 1, 1
- Amino sugar and nucleotide sugar metabolism: 1, 1
- Nucleotides and nucleic acids: 1, 1
- Phosphate and sulfur: 1, 1
- Threonine and Lysine Metabolism: 1, 1
- Complex Alcohol Metabolism: 1, 1
- Methionine Metabolism: 1, 1
- Other Amino Acid Metabolism: 1, 1
- Purine metabolism: 1, 1
- Sphingolipid metabolism: 1, 2
- Transport, Golgi Apparatus: 1, 1
- Tetrahydrobiopterin: 1, 1
- Quinone Biosynthesis: 1, 1
- Glycine, serine and threonine metabolism: 1, 1
- Nitrite metabolism: 1, 1
- Arginine and proline metabolism: 1, 1
- Anaplerotic Reactions: 1, 1
- Valine, leucine, and isoleucine metabolism: 1, 1
- Lipid Metabolism: 1, 1
- Translation: 1, 1
- Central Metabolism: 1, 1
- Aromatic Compound degradation: 1, 1
- N-Glycan biosynthesis: 1, 1
- Alternate Carbon, Butanediol Metabolism: 1, 2
- Redox Metabolism: 1, 0
- Pyruvate metabolism;Glyoxylate metabolism: 1, 0
- Amino acids and related molecules: 1, 0
- Selenoamino acid metabolism: 1, 0
- Glycolysis/Gluconeogensis/Butanoate metabolism: 1, 0
- Starch and sucrose metabolism: 1, 0
- Intracellular demand: 1, 0

Biomass reaction generic_biomass: 0.1364 L-Alanine + 0.1349 L-Arginine + 0.6245 L-Asparagine + 0.2994 L-Aspartate + 60.01 ATP + 0.0674 L-Cysteine + 0.1353 L-Glutamine + 0.3505 L-Glutamate + 0.1827 Glycine + 0.1063 L-Histidine + 0.3566 L-Isoleucine + 0.3405 L-Leucine + 0.5124 L-Lysine + 0.1019 L-Methionine + 0.1823 L-Phenylalanine + 0.1085 L-Proline + 0.3055 L-Serine + 0.2045 L-Threonine + 0.02095 L-Tryptophan + 0.1379 L-Tyrosine + 0.203 L-Valine => 59.81 ADP + biomass + 59.81 H+ + 59.806 Phosphate

Biomass reaction protein aggregate reaction for biomass: 0.1364 L-Alanyl-tRNA(Ala) + 0.1349 L-Arginyl-tRNA(Arg) + 0.6245 L-Asparaginyl-tRNA(Asn) + 0.2994 L-Aspartyl-tRNA(Asp) + 0.0674 L-Cysteinyl-tRNA(Cys) + 0.1 N Formylmethionyl tRNA + 0.1353 L-Glutaminyl-tRNA(Gln) + 0.3505 L-Glutamyl-tRNA(Glu) + 0.1827 Glycyl-tRNA(Gly) + 0.1063 L-Histidyl-tRNA(His) + 0.3566 L-Isoleucyl-tRNA(Ile) + 0.3405 L-Leucyl-tRNA(Leu) + 0.5124 L-Lysine-tRNA (Lys) + 0.1019 L-Methionyl-tRNA (Met) + 0.1823 L-Phenylalanyl-tRNA(Phe) + 0.1085 L-Prolyl-tRNA(Pro) + 0.3055 L-Seryl-tRNA(Ser) + 0.2045 L-Threonyl-tRNA(Thr) + 0.02095 L-Tryptophanyl-tRNA(Trp) + 0.1379 L-Tyrosyl-tRNA(Tyr) + 0.203 L-Valyl-tRNA(Val) => protein